One subsystem of LPL_RA7 (Devlin-Moyer/macaw), a genome-scale metabolic model of Lactiplantibacillus plantarum WCFS1: 6 reactions and 7 genes.

1. L-serine dehydratase;L-serine deaminase;L-serine ammonia-lyase
   L-serine -> 2-aminoprop-2-enoate + H+ + H2O  (system)
   Genes: lp_0506

2. phosphotransacetylase;phosphate acetyltransferase, EC 2.3.1.8
   acetyl-CoA + phosphate <-> acetyl phosphate + CoA  (system)
   Genes: lp_0807

3. acetate kinase, EC 2.7.2.1
   acetate + ATP <-> acetyl phosphate + ADP  (system)
   Genes: lp_0210 or lp_0310 or lp_2242

4. 5,10-methylenetetrahydrofolate:glycine hydroxymethyltransferase;serine hydroxymethyltransferase, EC 2.1.2.1
   L-serine + H4PteGlun <-> glycine + (-)CH2H4folate + H2O  (system)
   Genes: lp_2375

5. 5,10-methylenetetrahydrofolate:NADP+ oxidoreductase;methylenetetrahydrofolate dehydrogenase;NADP-dependent methylenetetrahydrofolate dehydrogenase;NADP-dependent methylene tetrahydrofolate dehydrogenase;NADP+-dependent methylenetetrahydrofolate dehydrogenase, EC 1.5.1.5
   (-)CH2H4folate + NADP+ <-> 5-10-METHENYL-THF-GLU-N + NADPH  (system)
   Genes: lp_1599

6. 5,10-methenyl-tetrahydropteroyl-[gamma-Glu] 5-hydrolase (decyclizing);methenyl tetrahydrofolate cyclohydrolase;5,10-methenyltetrahydrofolate 5-hydrolase (decyclizing);methenyltetrahydrofolate cyclohydrolase, EC 3.5.4.9
   5-10-METHENYL-THF-GLU-N + H2O <-> FORMYL-THF-GLU-N + H+  (system)
   Genes: lp_1599

Subsystem: purine nucleobases degradation II (anaerobic)